One subsystem of KBase model GCF_000046705.1, a genome-scale metabolic model of Bartonella henselae str. Houston-1: 3 reactions and 4 genes.
The model file names no subsystems; reactions are grouped by the subsystem or pathway that their identifiers have in BiGG, VMH, KEGG or MetaCyc, so a group may be only a fragment of its pathway.

1. 2C-methyl-D-erythritol 2,4 cyclodiphosphate dehydratase
   NADH + H+ + 2-C-methyl-D-erythritol2-4-cyclodiphosphate -> H2O + NAD + 1-Hydroxy-2-methyl-2-butenyl 4-diphosphate  (cytosol)
   Genes: BH_RS07670

2. thiazole phosphate synthesis
   ATP + L-Tyrosine + L-Cysteine + 1-deoxy-D-xylulose5-phosphate -> H2O + CO2 + PPi + AMP + L-Alanine + 2 H+ + 4-Methyl-5--2-phosphoethyl-thiazole + 4-Hydroxy-benzylalcohol  (cytosol)
   Genes: BH_RS04235 and BH_RS02395 and BH_RS02400

3. S-adenosylmethione:2-demethylmenaquinone methyltransferase
   S-Adenosyl-L-methionine + 2-Demethylmenaquinone 8 -> S-Adenosyl-homocysteine + H+ + Menaquinone 8  (cytosol)

Subsystem: Cofactor and Prosthetic Group Biosynthesis